gallate degradation III (anaerobic) in an organism or community that the file does not name
Subsystem of GCA_000024265.1 (dienerlab/2026_strain_course), a genome-scale metabolic model of an organism or community that the file does not name. It holds 7 reactions and 4 genes.

1. acetyl-CoA:phosphate acetyltransferase (rxn00173_c0), EC 2.3.1.8
   Phosphate + Acetyl-CoA <=> CoA + Acetylphosphate  (cytosol)
   Genes: CP001726_1_1724

2. ATP:acetate phosphotransferase (rxn00225_c0), EC 2.7.2.1
   ATP + Acetate <=> ADP + Acetylphosphate  (cytosol)
   Genes: CP001726_1_1725

3. ATP:propanoate phosphotransferase (rxn00985_c0), EC 2.7.2.15, 2.7.2.1
   ATP + Propionate <=> ADP + Propionyl phosphate  (cytosol)
   Genes: CP001726_1_1725

4. (S)-3-Hydroxybutanoyl-CoA hydro-lyase (rxn02167_c0), EC 4.2.1.55
   (S)-3-Hydroxybutyryl-CoA <=> H2O + Crotonyl-CoA  (cytosol)
   Genes: CP001726_1_3094

5. (3R)-3-Hydroxybutanoyl-CoA hydro-lyase (rxn02168_c0), EC 4.2.1.55
   (R)-3-Hydroxybutanoyl-CoA <=> H2O + Crotonyl-CoA  (cytosol)
   Genes: CP001726_1_3094

6. rxn03874 (rxn03874_c0), EC 4.2.1.55
   H2O + H+ + Crotonyl-CoA <=> 3-Hydroxybutanoyl-CoA  (cytosol)
   Genes: CP001726_1_3094

7. Butyryl-CoA dehydrogenase (Etf complex) (rxn90001_c0), EC 1.3.1.109
   2 NADH + Crotonyl-CoA + 2 Oxidizedferredoxin => 2 NAD + Butyryl-CoA + 2 Reducedferredoxin  (cytosol)
   Genes: CP001726_1_1854